Quorum sensing - Brevundimonas sp. 'scallop'
KEGG pathway bres02024
Organism: Brevundimonas sp. 'scallop' (Prokaryotes > Bacteria > Alphaproteobacteria > Brevundimonas)
Projected from a reference pathway through KEGG orthologs, so not all of it need apply to this organism.
Class: Cellular Processes > Cellular community - prokaryotes

[Genes]
- hfq (E4341_09725): RNA chaperone Hfq [K03666]
- trpE (E4341_08755): anthranilate synthase component I [K01657; EC 4.1.3.27]
- E4341_08745: aminodeoxychorismate/anthranilate synthase component II [K01658; EC 4.1.3.27]
- E4341_07640: 3-deoxy-7-phosphoheptulonate synthase class II [K01626; EC 2.5.1.54]
- E4341_14985: response regulator [K07667]
- E4341_00535: transcriptional repressor [K09823]
- E4341_11155: transcriptional repressor [K09823]
- E4341_15220: cytidine deaminase [K11752; EC 3.5.4.26, 1.1.1.193]
- E4341_08885: RibD family protein [K11752; EC 3.5.4.26, 1.1.1.193]
- E4341_12875: DMT family transporter [K09936]
- yidC (E4341_01165): membrane protein insertase YidC [K03217]
- secE (E4341_06855): preprotein translocase subunit SecE [K03073]
- secG (E4341_08770): preprotein translocase subunit SecG [K03075]
- secY (E4341_10565): preprotein translocase subunit SecY [K03076]
- yajC (E4341_09895): preprotein translocase subunit YajC [K03210]
- secA (E4341_01870): preprotein translocase subunit SecA [K03070; EC 7.4.2.8]
- ftsY (E4341_00385): signal recognition particle-docking protein FtsY [K03110]
- secB (E4341_01915): protein-export chaperone SecB [K03071]
- E4341_00490: signal recognition particle protein [K03106; EC 3.6.5.4]
